Path2Models BMID000000142411: genome-scale metabolic model of Listeria monocytogenes serotype 1/2a (strain 10403S)
Generated automatically from KEGG and MetaCyc with the SuBliMinaL Toolbox for the Path2Models project (PMID 24180668). The file also holds 872 placeholder transport steps without genes, one for each metabolite, which are not listed.

The model has 877 reactions, 1686 metabolites and 597 genes. Metabolites by compartment: intracellular 827, extracellular 826, biomass 33.
The model assigns no subsystems; reactions are grouped by the KEGG pathway of their KEGG reaction, so a group may be only a fragment of its pathway. Arrows are two-way because the pipeline did not curate directions.

Subsystems (reactions, genes):
- Purine metabolism: 77, 56
- Pyrimidine metabolism: 67, 45
- Porphyrin and chlorophyll metabolism: 47, 34
- Fatty acid biosynthesis: 42, 14
- Glycolysis / Gluconeogenesis: 40, 57
- Arginine and proline metabolism: 33, 27
- Pyruvate metabolism: 32, 41
- Cysteine and methionine metabolism: 32, 24
- Phenylalanine, tyrosine and tryptophan biosynthesis: 29, 21
- Amino sugar and nucleotide sugar metabolism: 28, 38
- Alanine, aspartate and glutamate metabolism: 27, 26
- Valine, leucine and isoleucine biosynthesis: 24, 11
- Aminoacyl-tRNA biosynthesis: 24, 25
- Terpenoid backbone biosynthesis: 23, 21
- Methane metabolism: 21, 39
- Fructose and mannose metabolism: 21, 52
- Carbon fixation pathways in prokaryotes: 21, 32
- One carbon pool by folate: 21, 12
- Pentose phosphate pathway: 20, 36
- Starch and sucrose metabolism: 20, 18
- Valine, leucine and isoleucine degradation: 20, 13
- Reactions with no subsystem: 20, 29
- Citrate cycle (TCA cycle): 19, 20
- Glycine, serine and threonine metabolism: 19, 32
- Propanoate metabolism: 19, 23
- Pantothenate and CoA biosynthesis: 19, 19
- Glycerophospholipid metabolism: 19, 17
- Folate biosynthesis: 19, 10
- Lysine biosynthesis: 17, 18
- Nicotinate and nicotinamide metabolism: 17, 12
- Carbon fixation in photosynthetic organisms: 15, 31
- Butanoate metabolism: 13, 22
- Ubiquinone and other terpenoid-quinone biosynthesis: 13, 10
- Peptidoglycan biosynthesis: 13, 10
- Galactose metabolism: 12, 17
- Glyoxylate and dicarboxylate metabolism: 12, 12
- Histidine metabolism: 11, 12
- Thiamine metabolism: 11, 11
- Inositol phosphate metabolism: 10, 9
- Nitrogen metabolism: 10, 9
- Biotin metabolism: 10, 7
- Glycerolipid metabolism: 9, 13
- Selenocompound metabolism: 9, 9
- Vitamin B6 metabolism: 9, 5
- Cyanoamino acid metabolism: 8, 7
- Tyrosine metabolism: 8, 6
- Phenylalanine metabolism: 7, 6
- Streptomycin biosynthesis: 7, 7
- Pentose and glucuronate interconversions: 6, 10
- Glutathione metabolism: 6, 7
- Taurine and hypotaurine metabolism: 6, 11
- D-Glutamine and D-glutamate metabolism: 6, 8
- Biosynthesis of unsaturated fatty acids: 5, 7
- C5-Branched dibasic acid metabolism: 5, 7
- Riboflavin metabolism: 5, 2
- Benzoate degradation: 4, 4
- beta-Alanine metabolism: 4, 6
- D-Alanine metabolism: 4, 5
- Polyketide sugar unit biosynthesis: 4, 4
- Carotenoid biosynthesis: 4, 1
- Fatty acid degradation: 3, 2
- Tryptophan metabolism: 3, 4
- Sulfur metabolism: 3, 3
- Glucosinolate biosynthesis: 3, 1
- Styrene degradation: 3, 3
- Xylene degradation: 3, 3
- D-Arginine and D-ornithine metabolism: 3, 1
- Butirosin and neomycin biosynthesis: 3, 2
- Polycyclic aromatic hydrocarbon degradation: 3, 1
- Aminobenzoate degradation: 3, 4
- Synthesis and degradation of ketone bodies: 2, 2
- Lysine degradation: 2, 2
- Novobiocin biosynthesis: 2, 3
- Isoquinoline alkaloid biosynthesis: 2, 2
- Tropane, piperidine and pyridine alkaloid biosynthesis: 2, 2
- Dioxin degradation: 2, 2
- Phosphonate and phosphinate metabolism: 2, 2
- Arachidonic acid metabolism: 2, 1
- Chloroalkane and chloroalkene degradation: 2, 1
- Naphthalene degradation: 2, 1
- Lipoic acid metabolism: 2, 2
- Primary bile acid biosynthesis: 2, 2
- Ether lipid metabolism: 2, 1
- Fatty acid elongation: 1, 1
- Biosynthesis of siderophore group nonribosomal peptides: 1, 1
- Benzoxazinoid biosynthesis: 1, 1
- Biosynthesis of vancomycin group antibiotics: 1, 1
- Tetracycline biosynthesis: 1, 4
- Aflatoxin biosynthesis: 1, 4
- Ascorbate and aldarate metabolism: 1, 5
- Biosynthesis of type II polyketide products: 1, 1
- Zeatin biosynthesis: 1, 1
- N-Glycan biosynthesis: 1, 1
- Phenylpropanoid biosynthesis: 1, 3
- Biosynthesis of ansamycins: 1, 5
- Ethylbenzene degradation: 1, 1

Biomass reaction BIOMASS_REACTION: glycine + L-tyrosine zwitterion + L-aspartate(1-) + L-lysinium(1+) + L-threonine zwitterion + L-isoleucine zwitterion + L-leucine zwitterion + L-valine zwitterion + L-argininium(1+) + L-asparagine zwitterion + glutamate(1-) + L-glutamine zwitterion + L-proline + L-histidine zwitterion + L-alanine zwitterion + L-serine + L-cysteine zwitterion + L-methionine zwitterion + L-phenylalanine + L-tryptophan zwitterion + AMP + GMP(3-) + CMP + UMP(2-) + dAMP + dGMP(2-) + dCMP(2-) + dTMP + glycogen + ATP => ADP + phosphate + biomass